Oxford Tomato Core Model (taritkonuntakiet/dphil-fba-models): aerobicrespiration--electrondonorII
Organism: an organism or community that the file does not name
8 reactions.

reaction | equation | compartment | EC | gene rule | PMID
NADH_DEHYDROG_A_RXN_mi: NADH-DEHYDROG-A-RXN:NADH dehydrogenase (ubiquinone) | UBIQUINONE [mitochondrion innermembrane interacting with cristal space] + NADH [mitochondrion] + 5 H+ [mitochondrion] → 4 H+ [mitochondrial intermembrane space] + UBIQUINOL [mitochondrion innermembrane interacting with cristal space] + NAD [mitochondrion] | several | 1.6.5.3 | - | -
NADH_DEHYDROG_A_RXN_mc: NADH-DEHYDROG-A-RXN:NADH dehydrogenase (ubiquinone) | UBIQUINONE [mitochondrion innermembrane interacting with inter membrane space] + 5 H+ [mitochondrion] + NADH [mitochondrion] → 4 H+ [cytoplasm] + NAD [mitochondrion] + UBIQUINOL [mitochondrion innermembrane interacting with inter membrane space] | several | 1.6.5.3 | - | -
SUCCINATE_DEHYDROGENASE_UBIQUINONE_RXN_mi: SUCCINATE-DEHYDROGENASE-UBIQUINONE-RXN:Succinate dehydrogenase (ubiquinone) | UBIQUINONE [mitochondrion innermembrane interacting with cristal space] + Succinate [mitochondrion] → Fumarate [mitochondrion] + UBIQUINOL [mitochondrion innermembrane interacting with cristal space] | several | 1.3.5.1 | - | -
SUCCINATE_DEHYDROGENASE_UBIQUINONE_RXN_mc: SUCCINATE-DEHYDROGENASE-UBIQUINONE-RXN:Succinate dehydrogenase (ubiquinone) | Succinate [mitochondrion] + UBIQUINONE [mitochondrion innermembrane interacting with inter membrane space] → UBIQUINOL [mitochondrion innermembrane interacting with inter membrane space] + Fumarate [mitochondrion] | several | 1.3.5.1 | - | -
CYTOCHROME_C_OXIDASE_RXN_mc: CYTOCHROME-C-OXIDASE-RXN:Cytochrome-c oxidase | 8 H+ [mitochondrion] + OXYGEN-MOLECULE [mitochondrion] + 4 Cytochromes C Reduced [mitochondrion innermembrane interacting with inter membrane space] → 4 Cytochromes C Oxidized [mitochondrion innermembrane interacting with inter membrane space] + 2 H2O [mitochondrion] + 4 H+ [cytoplasm] | several | 1.9.3.1 | - | -
1.10.2.2_RXN_mc: 1.10.2.2-RXN:Ubiquinol--cytochrome c reductase | UBIQUINOL [mitochondrion innermembrane interacting with inter membrane space] + 2 H+ [mitochondrion] + 2 Cytochromes C Oxidized [mitochondrion innermembrane interacting with inter membrane space] → 4 H+ [cytoplasm] + UBIQUINONE [mitochondrion innermembrane interacting with inter membrane space] + 2 Cytochromes C Reduced [mitochondrion innermembrane interacting with inter membrane space] | several | 1.10.2.2 | - | -
CYTOCHROME_C_OXIDASE_RXN_mi: CYTOCHROME-C-OXIDASE-RXN:Cytochrome-c oxidase | OXYGEN-MOLECULE [mitochondrion] + 4 Cytochromes C Reduced [mitochondrion innermembrane interacting with cristal space] + 8 H+ [mitochondrion] → 4 H+ [mitochondrial intermembrane space] + 4 Cytochromes C Oxidized [mitochondrion innermembrane interacting with cristal space] + 2 H2O [mitochondrion] | several | 1.9.3.1 | - | -
1.10.2.2_RXN_mi: 1.10.2.2-RXN:Ubiquinol--cytochrome c reductase | 2 Cytochromes C Oxidized [mitochondrion innermembrane interacting with cristal space] + 2 H+ [mitochondrion] + UBIQUINOL [mitochondrion innermembrane interacting with cristal space] → 2 Cytochromes C Reduced [mitochondrion innermembrane interacting with cristal space] + UBIQUINONE [mitochondrion innermembrane interacting with cristal space] + 4 H+ [mitochondrial intermembrane space] | several | 1.10.2.2 | - | -